Cardiolipin Biosynthesis CL(22:5(4Z,7Z,10Z,13Z,16Z)/16:0/18:2(9Z,12Z)/16:0) (SMP0683169)

Organism: Rattus norvegicus
Category: Metabolite Pathway / Metabolic
Propagated by homology from SMP0233

Description
Cardiolipin (CL) is an important component of the inner mitochondrial membrane where it constitutes about 20% of the total lipid composition. It is essential for the optimal function of numerous enzymes that are involved in mitochondrial energy metabolism (Wikipedia). Cardiolipin biosynthesis occurs mainly in the mitochondria, but there also exists an alternative synthesis route for CDP-diacylglycerol that takes place in the endoplasmic reticulum. This second route may supplement this pathway. All membrane-localized enzymes are coloured dark green in the image. First, dihydroxyacetone phosphate (or glycerone phosphate) from glycolysis is used by the cytosolic enzyme glycerol-3-phosphate dehydrogenase [NAD(+)] to synthesize sn-glycerol 3-phosphate. Second, the mitochondrial outer membrane enzyme glycerol-3-phosphate acyltransferase esterifies an acyl-group to the sn-1 position of sn-glycerol 3-phosphate to form 1-acyl-sn-glycerol 3-phosphate (lysophosphatidic acid or LPA). Third, the enzyme 1-acyl-sn-glycerol-3-phosphate acyltransferase converts LPA into phosphatidic acid (PA or 1,2-diacyl-sn-glycerol 3-phosphate) by esterifying an acyl-group to the sn-2 position of the glycerol backbone. PA is then transferred to the inner mitochondrial membrane to continue cardiolipin synthesis. Fourth, magnesium-dependent phosphatidate cytidylyltransferase catalyzes the conversion of PA into CDP-diacylglycerol. Fifth, CDP-diacylglycerol--glycerol-3-phosphate 3-phosphatidyltransferase synthesizes phosphatidylglycerophosphate (PGP). Sixth, phosphatidylglycerophosphatase and protein-tyrosine phosphatase dephosphorylates PGP to form phosphatidylglycerol (PG). Last, cardiolipin synthase catalyzes the synthesis of cardiolipin by transferring a phosphatidyl group from a second CDP-diacylglycerol to PG. It requires a divalent metal cation cofactor.

References
PMID 15057822, PMID 22673903, PMID 15489334, PMID 15632090